# De Novo Triacylglycerol Biosynthesis TG(18:4(6Z,9Z,12Z,15Z)/16:0/22:5(7Z,10Z,13Z,16Z,19Z)) (SMP0157960, PW159629)

Organism: Bos taurus
Category: Metabolite Pathway / Metabolic
Propagated by homology from SMP0025781

## Description
A triglyceride (TG, triacylglycerol, TAG, or triacylglyceride) is an ester derived from glycerol and three fatty acids. Triglycerides are the main constituents of body fat in humans and other animals, as well as vegetable fat. They are also present in the blood to enable the bidirectional transference of adipose fat and blood glucose from the liver, and are a major component of human skin oils. (Wikipedia) De novo biosynthesis of triglycerides is also known as the phosphatidic acid pathway, and it is mainly associated with the liver and adipose tissue. All membrane-localized enzymes are coloured dark green in the image. First, dihydroxyacetone phosphate (or glycerone phosphate) from glycolysis is used by the cytosolic enzyme glycerol-3-phosphate dehydrogenase [NAD(+)] to synthesize sn-glycerol 3-phosphate. Second, the mitochondrial outer membrane enzyme glycerol-3-phosphate acyltransferase esterifies an acyl-group to the sn-1 position of sn-glycerol 3-phosphate to form 1-acyl-sn-glycerol 3-phosphate (lysophosphatidic acid or LPA). The next three steps are localized to the endoplasmic reticulum membrane. The enzyme 1-acyl-sn-glycerol-3-phosphate acyltransferase converts LPA into phosphatidic acid (1,2-diacyl-sn-glycerol 3-phosphate) by esterifying an acyl-group to the sn-2 position of the glycerol backbone. Next, magnesium-dependent phosphatidate phosphatase catalyzes the conversion of phosphatidic acid into diacylglycerol. Last, the enzyme diacylglycerol O-acyltransferase synthesizes triacylglycerol from diacylglycerol and a fatty acyl-CoA.

## Reactions among these elements
1. PA(18:4(6Z,9Z,12Z,15Z)/16:0) + Water => DG(18:4(6Z,9Z,12Z,15Z)/16:0/0:0) + Phosphate; enzyme: Phosphatidate phosphatase
2. DG(18:4(6Z,9Z,12Z,15Z)/16:0/0:0) + Clupanodonoyl-CoA => TG(18:4(6Z,9Z,12Z,15Z)/16:0/22:5(7Z,10Z,13Z,16Z,19Z)) + Coenzyme A; enzyme: Diacylglycerol O-acyltransferase
3. Dihydroxyacetone phosphate + NADH => Glycerol 3-phosphate + NAD; enzyme: Glycerol-3-phosphate dehydrogenase [NAD(+)], cytoplasmic (GPD1)
4. Stearidonoyl-CoA + Glycerol 3-phosphate => Coenzyme A + LysoPA(18:4(6Z,9Z,12Z,15Z)/0:0); enzyme: Glycerol-3-phosphate acyltransferase (GNPAT)

## Proteins
Glycerol-3-phosphate dehydrogenase [NAD(+)], cytoplasmic (GPD1, Q5EA88)

## Metabolites
Clupanodonoyl-CoA; Coenzyme A; DG(18:4(6Z,9Z,12Z,15Z)/16:0/0:0); Dihydroxyacetone phosphate; Glycerol 3-phosphate; Hydrogen Ion; LysoPA(18:4(6Z,9Z,12Z,15Z)/0:0); NAD; NADH; PA(18:4(6Z,9Z,12Z,15Z)/16:0); Phosphate; Stearidonoyl-CoA; TG(18:4(6Z,9Z,12Z,15Z)/16:0/22:5(7Z,10Z,13Z,16Z,19Z)); Water

## References
PMID 16305752, PMID 16276094, PMID 11860120, PMID 19393038, PMID 11827942, PMID 12077321